Organism: Saccharomyces cerevisiae
Category: Metabolite Pathway / Metabolic

## Description
The biosynthesis of cardiolipin (CL) begins in the endoplasmic reticulum. Glycerone phosphate interacts with an NADPH resulting in the release of NADP and glycerol 3-phosphate. Glycerol 3-phosphate reacts with glycerol-3-phosphate O-acyltransferase resulting in the release of 1-acyl-sn-glycerol 3-phosphate (lysophosphatidic acid or LysoPA). The resulting compound reacts with an acyl-CoA via lysophosphatidate acyltransferase, resulting in the release of a phosphatidic acid (PA or 1,2-diacyl-sn-glycerol 3-phosphate). Phosphatidic acid is transported to the mitochondrial outer membrane. Once in, it gets transported into the mitochondrial inner membrane. The phosphatidic acid reacts with cytidine triphosphate through a phosphatidate cytidyltransferase resulting in the release of a CDP-diacylglycerol (CDP-DG). The resulting compound reacts with a glycerol 3-phosphate through a CDP-diacylglycerol-glycerol-3-phosphate 3-phosphatidyltransferase resulting in the release of cytidine monophosphate and phosphatidylglycerophosphate (PGP). PGP reacts with phosphatidylglycerophosphatase GEP4 resulting in the release of phosphatidylglycerol (PG). PG reacts with a CDP-DG through a cardiolipin synthase resulting in the release of CL and cytidine monophosphate. Cardiolipin remodelling begins with the removal of an acyl chain to form 1-monolysocardiolipin (1-MLCL) via the lipase Cld1p. This is followed by the enzyme Taz1p transferring an acyl chain from a phospholipid (e.g. phosphatidylcholine) to reform cardiolipin.

## Steps
1. Hydrogen Ion + Glycerone phosphate + NADPH => NADP + Glycerol 3-phosphate
2. (2E)-Hexadecenoyl-CoA + Glycerol 3-phosphate => Coenzyme A + 1-palmitoylglycerol 3-phosphate; catalyst: Glycerol-3-phosphate O-acyltransferase (GPT2, SCT1)
3. Palmityl-CoA + 1-palmitoylglycerol 3-phosphate => Coenzyme A + PA(14:1(9Z)/14:1(9Z)); catalyst: oleoyl-CoA: lysophosphatidate acyltransferase (LOA1, ALE1, TGL4, SLC1, TGL5)
4. Transport: PA(14:1(9Z)/14:1(9Z)) [Mitochondrial Outer Membrane] => PA(14:1(9Z)/14:1(9Z)) [Inner Membrane]; transporter: Ups1/Mdm35p heterodimer (UPS1, MDM35)
5. Transport: PA(14:1(9Z)/14:1(9Z)) [Endoplasmic Reticulum] => PA(14:1(9Z)/14:1(9Z)) [Mitochondrial Outer Membrane]; transporter: ERMES COMPLEX (MMM1, MDM12, MDM10, MDM34)
6. Cytidine triphosphate + Hydrogen Ion + PA(14:1(9Z)/14:1(9Z)) => CDP-DG(14:1(9Z)/14:1(9Z)) + Pyrophosphate; catalyst: Phosphatidate cytidylyltransferase (CDS1, TAM41); EC 2.7.7.41
7. CDP-DG(14:1(9Z)/14:1(9Z)) + Glycerol 3-phosphate => Cytidine monophosphate + PGP(16:0/16:0) + Hydrogen Ion; catalyst: CDP-diacylglycerol--glycerol-3-phosphate 3-phosphatidyltransferase (PGS1); EC 2.7.8.5
8. Water + PGP(16:0/16:0) => PG(16:0/16:0) + Phosphate; catalyst: Phosphatidylglycerophosphatase GEP4, mitochondrial (GEP4); EC 3.1.3.27
9. PG(16:0/16:0) + CDP-DG(15:1(11Z)/29:0) => Cytidine monophosphate + Hydrogen Ion + CL(14:1(9Z)/14:1(9Z)/15:1(11Z)/29:0); catalyst: Cardiolipin synthase (CMP-forming) (CRD1); EC 2.7.8.41
10. CL(14:1(9Z)/14:1(9Z)/15:1(11Z)/29:0) => CL(14:1(9Z)/14:1(9Z)/15:1(11Z)/29:0) (the change is not specified)
11. CL(14:1(9Z)/14:1(9Z)/15:1(11Z)/29:0) => 1-MLCL(0:0/16:0/16:0/16:0); catalyst: lipase Cldp1 (CENPK1137D_3078)
12. 1-MLCL(0:0/16:0/16:0/16:0) => 2-MLCL(16:0/16:0/16:0/0:0)
13. 2-MLCL(16:0/16:0/16:0/0:0) => 2-MLCL(16:0/16:0/16:0/0:0) (the change is not specified)
14. 2-MLCL(16:0/16:0/16:0/0:0) => CL(14:1(9Z)/14:1(9Z)/15:1(11Z)/29:0); catalyst: transacylase Taz1p (CENPK1137D_1833)

## Proteins
Glycerol-3-phosphate O-acyltransferase 2 (GPT2, P36148); Glycerol-3-phosphate O-acyltransferase 1 (SCT1, P32784); acyl-CoA:lyso-phospholipid acyltransferase (ALE1, Q08548); Probable 1-acyl-sn-glycerol-3-phosphate acyltransferase (SLC1, P33333); Lipase 4 (TGL4, P36165); Lysophosphatidic acid:oleoyl-CoA acyltransferase 1 (LOA1, Q06508); Lipase 5 (TGL5, Q12043); CDP-diacylglycerol--glycerol-3-phosphate 3-phosphatidyltransferase (PGS1, P25578); Phosphatidate cytidylyltransferase, mitochondrial (TAM41, P53230); Phosphatidylglycerophosphatase GEP4, mitochondrial (GEP4, P38812); Protein UPS1, mitochondrial (UPS1, Q05776); Mitochondrial distribution and morphology protein 34 (MDM34, P53083); Phosphatidate cytidylyltransferase (CDS1, P38221); Mitochondrial distribution and morphology protein 35 (MDM35, O60200); Maintenance of mitochondrial morphology protein 1 (MMM1, P41800); Mitochondrial distribution and morphology protein 10 (MDM10, P18409); Mitochondrial distribution and morphology protein 12 (MDM12, Q92328); Cardiolipin synthase (CMP-forming) (CRD1, Q07560); lipase Cldp1 (CENPK1137D_3078, N1P9W4); transacylase Taz1p (CENPK1137D_1833, N1NWI7)

## Metabolites
(2E)-Hexadecenoyl-CoA; 1-MLCL(0:0/16:0/16:0/16:0); 1-palmitoylglycerol 3-phosphate; 2-MLCL(16:0/16:0/16:0/0:0); CDP-DG(14:1(9Z)/14:1(9Z)); CDP-DG(15:1(11Z)/29:0); CL(14:1(9Z)/14:1(9Z)/15:1(11Z)/29:0); Coenzyme A; Cytidine monophosphate; Cytidine triphosphate; Glycerol 3-phosphate; Glycerone phosphate; Hydrogen Ion; NADP; NADPH; PA(14:1(9Z)/14:1(9Z)); PG(16:0/16:0); PGP(16:0/16:0); Palmityl-CoA; Phosphate; Pyrophosphate; Water

## References
PMID 8196651, PMID 7961476, PMID 15210723, PMID 7476212, PMID 8789261, PMID 9169874, PMID 11544256, PMID 8196765, PMID 24374639, PMID 7608137, PMID 1332308, PMID 8972579, PMID 8203164

Pathway: Cardiolipin Biosynthesis CL(14:1(9Z)/14:1(9Z)/15:1(11Z)/29:0) (SMP0009721, PW010579)